Pentose phosphate pathway in an organism or community that the file does not name
Subsystem of HOT1A3_2OrMore_nogap_model_SEED_model (wosnat/HOT1A3-model), a genome-scale metabolic model of an organism or community that the file does not name. It holds 21 reactions and 16 genes.
The model file names no subsystems; reactions are grouped by the subsystem or pathway that their identifiers have in BiGG, VMH, KEGG or MetaCyc, so a group may be only a fragment of its pathway.

- ATP + 2-keto-3-deoxygluconate -> ADP + H+ + 2-Keto-3-deoxy-6-phosphogluconate in the cytosol_0. ATP:2-dehydro-3-deoxy-D-gluconate 6-phosphotransferase (EC 2.7.1.178, 2.7.1.45), encoded by ACZ81_RS11895.
- 2-Keto-3-deoxy-6-phosphogluconate -> Pyruvate + Glyceraldehyde3-phosphate in the cytosol_0. 2 dehydro 3 deoxy D gluconate 6 phosphate D glyceraldehyde 3 phosphate lyase (EC 4.1.2.-, 4.1.2.14), encoded by ACZ81_RS11735 or ACZ81_RS11890.
- Glyceraldehyde3-phosphate + Sedoheptulose7-phosphate <-> D-fructose-6-phosphate + D-Erythrose4-phosphate in the cytosol_0. sedoheptulose 7 phosphate D glyceraldehyde 3 phosphate glyceronetransferase (EC 2.2.1.2), encoded by ACZ81_RS15040.
- Glyceraldehyde3-phosphate + Sedoheptulose7-phosphate <-> D-Erythrose4-phosphate + 6-O-phosphonato-beta-D-fructofuranose in the cytosol_0. TRANSALDOL-RXN (EC 2.2.1.2), encoded by ACZ81_RS15040.
- Glyceraldehyde3-phosphate + Sedoheptulose7-phosphate <-> ribose-5-phosphate + D-Xylulose5-phosphate in the cytosol_0. Sedoheptulose 7 phosphate D glyceraldehyde 3 phosphate glycolaldehyde transferase (EC 2.2.1.1), encoded by ACZ81_RS03935.
- ribose-5-phosphate <-> D-Ribulose5-phosphate in the cytosol_0. D ribose 5 phosphate aldose ketose isomerase (EC 5.3.1.6), encoded by ACZ81_RS14590.
- D-Ribulose5-phosphate <-> D-Xylulose5-phosphate in the cytosol_0. D-Ribulose-5-phosphate 3-epimerase (EC 5.1.3.1), encoded by ACZ81_RS01925.
- alpha-D-Ribose 5-phosphate <-> D-Ribulose5-phosphate in the cytosol_0. D-ribose-5-phosphate aldose-ketose-isomerase (EC 5.3.1.6), encoded by ACZ81_RS14590.
- ATP + ribose-5-phosphate <-> AMP + H+ + PRPP in the cytosol_0. ATP D ribose 5 phosphate diphosphotransferase (EC 2.7.6.1), encoded by ACZ81_RS07305.
- ribose-5-phosphate -> Ribose 1-phosphate in the cytosol_0. D-Ribose 1,5-phosphomutase (EC 5.4.2.2, 5.4.2.7), encoded by ACZ81_RS07420.
- ATP + GLCN -> ADP + H+ + 6-Phospho-D-gluconate in the cytosol_0. ATP:D-Gluconate 6-phosphotransferase (EC 2.7.1.12), encoded by ACZ81_RS16640.
- 6-Phospho-D-gluconate -> H2O + 2-Keto-3-deoxy-6-phosphogluconate in the cytosol_0. 6 Phospho D gluconate hydro lyase2 dehydro 3 deoxy 6 phospho D gluconate forming (EC 4.2.1.12), encoded by ACZ81_RS11745.
- NADP + 6-Phospho-D-gluconate -> NADPH + CO2 + D-Ribulose5-phosphate in the cytosol_0. 6-Phospho-D-gluconate:NADP+ 2-oxidoreductase (decarboxylating) (EC 1.1.1.351, 1.1.1.44), encoded by ACZ81_RS11705.
- 6-Phospho-D-gluconate -> H2O + 2-Dehydro-3-deoxy-D-galactonate 6-phosphate in the cytosol_0. 6-Phospho-D-gluconate hydro-lyase(2-dehydro-3-deoxy-6-phospho-D-gluconate-forming) (EC 4.2.1.12), encoded by ACZ81_RS11745.
- NADP + beta-D-Glucose 6-phosphate -> NADPH + H+ + 6-phospho-D-glucono-1-5-lactone in the cytosol_0. beta-D-Glucose-6-phosphate:NADP+ 1-oxoreductase (EC 1.1.1.49), encoded by ACZ81_RS11755.
- H2O + 6-phospho-D-glucono-1-5-lactone -> H+ + 6-Phospho-D-gluconate in the cytosol_0. 6-Phospho-D-glucono-1,5-lactone lactonohydrolase (EC 3.1.1.31), encoded by ACZ81_RS11750.
- NAD + beta-D-Glucose <-> NADH + H+ + Gluconolactone in the cytosol_0. beta-D-Glucose:NAD+ 1-oxoreductase (EC 1.1.1.118, 1.1.1.47), encoded by ACZ81_RS08640.
- NADP + beta-D-Glucose <-> NADPH + H+ + Gluconolactone in the cytosol_0. beta-D-Glucose:NADP+ 1-oxoreductase (EC 1.1.1.119, 1.1.1.47), encoded by ACZ81_RS08640.
- ATP + D-Ribose -> ADP + H+ + ribose-5-phosphate in the cytosol_0. ATP:D-ribose 5-phosphotransferase (EC 2.7.1.15), encoded by ACZ81_RS14565.
- ADP + H+ + deoxyribose-5-phosphate <-> ATP + Thyminose in the cytosol_0. Deoxyribokinase (EC 2.7.1.15), encoded by ACZ81_RS14565.
- ATP + alpha-D-Ribose 5-phosphate -> AMP + H+ + PRPP in the cytosol_0. ATP:D-ribose-5-phosphate diphosphotransferase (EC 2.7.6.1), encoded by ACZ81_RS07305.

Genes: ACZ81_RS11735, ACZ81_RS11890, ACZ81_RS14590, ACZ81_RS11745, ACZ81_RS11895, ACZ81_RS01925, ACZ81_RS11750, ACZ81_RS15040, ACZ81_RS07305, ACZ81_RS11705, ACZ81_RS03935, ACZ81_RS16640, ACZ81_RS11755, ACZ81_RS08640, ACZ81_RS14565, ACZ81_RS07420